One subsystem of blankName (saracardoso/Metabolic_Models), a genome-scale metabolic model of Homo sapiens: 76 reactions and 13 genes.

reaction | equation | compartment | EC | gene rule | PMID
MAR07373 | H2O + keratan sulfate I -> 6-deoxy-L-galactose + keratan sulfate I, degradation product 1 | extracellular | 3.2.1.51 | FUCA2 or FUCA1 | - Closed in the default model.
MAR07375 | H2O + keratan sulfate I -> 6-deoxy-L-galactose + keratan sulfate I, degradation product 1 | lysosome | 3.2.1.51 | FUCA2 or FUCA1 | -
MAR07376 | H2O + keratan sulfate I, degradation product 1 -> [protein]-L-asparagine + keratan sulfate I, degradation product 2 | lysosome | 3.5.1.26 | AGA | -
MAR07377 | H2O + keratan sulfate I, degradation product 2 -> keratan sulfate I, degradation product 3 + N-acetylglucosamine | lysosome | 3.2.1.96 | ENGASE | -
MAR07378 | H2O + keratan sulfate I, degradation product 3 -> keratan sulfate I, degradation product 4 + N-acetylneuraminate | lysosome | 3.1.6.4, 3.2.1.18, 3.2.1.23, 3.4.16.5 | CTSA and GALNS and GLB1 and NEU1 | -
MAR07379 | H2O + keratan sulfate I, degradation product 4 -> H+ + keratan sulfate I, degradation product 5 + sulfate | lysosome | 3.1.6.4, 3.2.1.18, 3.2.1.23, 3.4.16.5 | CTSA and GALNS and GLB1 and NEU1 | -
MAR07380 | 2 H2O + keratan sulfate I, degradation product 5 -> 2 galactose + keratan sulfate I, degradation product 6 | lysosome | 3.1.6.4, 3.2.1.18, 3.2.1.23, 3.4.16.5 | CTSA and GALNS and GLB1 and NEU1 | -
MAR07381 | H2O + keratan sulfate I, degradation product 6 -> H+ + keratan sulfate I, degradation product 7 + sulfate | lysosome | 3.1.6.14 | GNS | -
MAR07383 | 2 H2O + keratan sulfate I, degradation product 7 -> keratan sulfate I, degradation product 8 + 2 N-acetylglucosamine | lysosome | 3.2.1.52 | HEXB or HEXD or HEXA | -
MAR07384 | H2O + keratan sulfate I, degradation product 8 -> galactose + keratan sulfate I, degradation product 9 | lysosome | 3.1.6.4, 3.2.1.18, 3.2.1.23, 3.4.16.5 | CTSA and GALNS and GLB1 and NEU1 | -
MAR07385 | H2O + keratan sulfate I, degradation product 9 -> H+ + keratan sulfate I, degradation product 10 + sulfate | lysosome | 3.1.6.14 | GNS | -
MAR07386 | H2O + keratan sulfate I, degradation product 10 -> keratan sulfate I, degradation product 11 + N-acetylglucosamine | lysosome | 3.2.1.52 | HEXB or HEXD or HEXA | -
MAR07388 | H2O + keratan sulfate I, degradation product 11 -> galactose + keratan sulfate I, degradation product 12 | lysosome | 3.1.6.4, 3.2.1.18, 3.2.1.23, 3.4.16.5 | CTSA and GALNS and GLB1 and NEU1 | -
MAR07389 | H2O + keratan sulfate I, degradation product 12 -> H+ + keratan sulfate I, degradation product 13 + sulfate | lysosome | 3.1.6.14 | GNS | -
MAR07390 | H2O + keratan sulfate I, degradation product 13 -> keratan sulfate I, degradation product 14 + N-acetylglucosamine | lysosome | 3.2.1.52 | HEXB or HEXD or HEXA | -
MAR07392 | H2O + keratan sulfate I, degradation product 14 -> galactose + keratan sulfate I, degradation product 15 | lysosome | 3.1.6.4, 3.2.1.18, 3.2.1.23, 3.4.16.5 | CTSA and GALNS and GLB1 and NEU1 | -
MAR07393 | H2O + keratan sulfate I, degradation product 15 -> H+ + keratan sulfate I, degradation product 16 + sulfate | lysosome | 3.1.6.14 | GNS | -
MAR07394 | H2O + keratan sulfate I, degradation product 16 -> keratan sulfate I, degradation product 17 + N-acetylglucosamine | lysosome | 3.2.1.52 | HEXB or HEXD or HEXA | -
MAR07396 | H2O + keratan sulfate I, degradation product 17 -> galactose + keratan sulfate I, degradation product 18 | lysosome | 3.1.6.4, 3.2.1.18, 3.2.1.23, 3.4.16.5 | CTSA and GALNS and GLB1 and NEU1 | -
MAR07397 | H2O + keratan sulfate I, degradation product 18 -> H+ + keratan sulfate I, degradation product 19 + sulfate | lysosome | 3.1.6.14 | GNS | -
MAR07399 | H2O + keratan sulfate I, degradation product 19 -> keratan sulfate I, degradation product 20 + N-acetylglucosamine | lysosome | 3.2.1.52 | HEXB or HEXD or HEXA | -
MAR07400 | H2O + keratan sulfate I, degradation product 20 -> galactose + keratan sulfate I, degradation product 21 | lysosome | 3.1.6.4, 3.2.1.18, 3.2.1.23, 3.4.16.5 | CTSA and GALNS and GLB1 and NEU1 | -
MAR07401 | H2O + keratan sulfate I, degradation product 21 -> H+ + keratan sulfate I, degradation product 22 + sulfate | lysosome | 3.1.6.14 | GNS | -
MAR07402 | H2O + keratan sulfate I, degradation product 22 -> keratan sulfate I, degradation product 23 + N-acetylglucosamine | lysosome | 3.2.1.52 | HEXB or HEXD or HEXA | -
MAR07404 | H2O + keratan sulfate I, degradation product 23 -> galactose + keratan sulfate I, degradation product 24 | lysosome | 3.1.6.4, 3.2.1.18, 3.2.1.23, 3.4.16.5 | CTSA and GALNS and GLB1 and NEU1 | -
MAR07405 | H2O + keratan sulfate I, degradation product 24 -> H+ + keratan sulfate I, degradation product 25 + sulfate | lysosome | 3.1.6.14 | GNS | -
MAR07406 | H2O + keratan sulfate I, degradation product 25 -> keratan sulfate I, degradation product 26 + N-acetylglucosamine | lysosome | 3.2.1.52 | HEXB or HEXD or HEXA | -
MAR07408 | H2O + keratan sulfate I, degradation product 26 -> galactose + keratan sulfate I, degradation product 27 | lysosome | 3.1.6.4, 3.2.1.18, 3.2.1.23, 3.4.16.5 | CTSA and GALNS and GLB1 and NEU1 | -
MAR07409 | H2O + keratan sulfate I, degradation product 27 -> H+ + keratan sulfate I, degradation product 28 + sulfate | lysosome | 3.1.6.14 | GNS | -
MAR07410 | H2O + keratan sulfate I, degradation product 28 -> keratan sulfate I, degradation product 29 + N-acetylglucosamine | lysosome | 3.2.1.52 | HEXB or HEXD or HEXA | -
MAR07412 | H2O + keratan sulfate I, degradation product 29 -> galactose + keratan sulfate I, degradation product 30 | lysosome | 3.1.6.4, 3.2.1.18, 3.2.1.23, 3.4.16.5 | CTSA and GALNS and GLB1 and NEU1 | -
MAR07413 | H2O + keratan sulfate I, degradation product 30 -> H+ + keratan sulfate I, degradation product 31 + sulfate | lysosome | 3.1.6.14 | GNS | -
MAR07414 | H2O + keratan sulfate I, degradation product 31 -> keratan sulfate I, degradation product 32 + N-acetylglucosamine | lysosome | 3.2.1.52 | HEXB or HEXD or HEXA | -
MAR07416 | H2O + keratan sulfate I, degradation product 32 -> galactose + keratan sulfate I, degradation product 33 | lysosome | 3.1.6.4, 3.2.1.18, 3.2.1.23, 3.4.16.5 | CTSA and GALNS and GLB1 and NEU1 | -
MAR07417 | H2O + keratan sulfate I, degradation product 33 -> H+ + keratan sulfate I, degradation product 34 + sulfate | lysosome | 3.1.6.14 | GNS | -
MAR07419 | H2O + keratan sulfate I, degradation product 34 -> keratan sulfate I, degradation product 35 + N-acetylglucosamine | lysosome | 3.2.1.52 | HEXB or HEXD or HEXA | -
MAR07420 | H2O + keratan sulfate I, degradation product 35 -> galactose + keratan sulfate I, degradation product 36 | lysosome | 3.1.6.4, 3.2.1.18, 3.2.1.23, 3.4.16.5 | CTSA and GALNS and GLB1 and NEU1 | -
MAR07421 | H2O + keratan sulfate I, degradation product 36 -> H+ + keratan sulfate I, degradation product 37 + sulfate | lysosome | 3.1.6.14 | GNS | -
MAR07422 | H2O + keratan sulfate I, degradation product 37 -> keratan sulfate I, degradation product 38 + N-acetylglucosamine | lysosome | 3.2.1.52 | HEXB or HEXD or HEXA | -
MAR07424 | H2O + keratan sulfate I, degradation product 38 -> galactose + keratan sulfate I, degradation product 39 | lysosome | 3.1.6.4, 3.2.1.18, 3.2.1.23, 3.4.16.5 | CTSA and GALNS and GLB1 and NEU1 | -
MAR07425 | H2O + keratan sulfate I, degradation product 39 -> keratan sulfate I, degradation product 40 + N-acetylglucosamine | lysosome | 3.2.1.52 | HEXB or HEXD or HEXA | -
MAR07426 | H2O + keratan sulfate I, degradation product 40 -> galactose + keratan sulfate I, degradation product 41 | lysosome | 3.1.6.4, 3.2.1.18, 3.2.1.23, 3.4.16.5 | CTSA and GALNS and GLB1 and NEU1 | -
MAR07427 | H2O + keratan sulfate I, degradation product 41 -> (alpha-D-mannosyl)2-beta-D-mannosyl-N-acetylglucosamine + N-acetylglucosamine | lysosome | 3.2.1.52 | HEXB or HEXD or HEXA | -
MAR07423 | 2 H2O + keratan sulfate I, degradation product 36 -> H+ + keratan sulfate I, degradation product 38 + N-acetylglucosamine + sulfate | lysosome | 3.2.1.52 | HEXB or HEXD or HEXA | -
MAR07418 | 2 H2O + keratan sulfate I, degradation product 33 -> H+ + keratan sulfate I, degradation product 35 + N-acetylglucosamine + sulfate | lysosome | 3.2.1.52 | HEXB or HEXD or HEXA | -
MAR07415 | 2 H2O + keratan sulfate I, degradation product 30 -> H+ + keratan sulfate I, degradation product 32 + N-acetylglucosamine + sulfate | lysosome | 3.2.1.52 | HEXB or HEXD or HEXA | -
MAR07411 | 2 H2O + keratan sulfate I, degradation product 27 -> H+ + keratan sulfate I, degradation product 29 + N-acetylglucosamine + sulfate | lysosome | 3.2.1.52 | HEXB or HEXD or HEXA | -
MAR07407 | 2 H2O + keratan sulfate I, degradation product 24 -> H+ + keratan sulfate I, degradation product 26 + N-acetylglucosamine + sulfate | lysosome | 3.2.1.52 | HEXB or HEXD or HEXA | -
MAR07403 | 2 H2O + keratan sulfate I, degradation product 21 -> H+ + keratan sulfate I, degradation product 23 + N-acetylglucosamine + sulfate | lysosome | 3.2.1.52 | HEXB or HEXD or HEXA | -
MAR07398 | 2 H2O + keratan sulfate I, degradation product 18 -> H+ + keratan sulfate I, degradation product 20 + N-acetylglucosamine + sulfate | lysosome | 3.2.1.52 | HEXB or HEXD or HEXA | -
MAR07395 | 2 H2O + keratan sulfate I, degradation product 15 -> H+ + keratan sulfate I, degradation product 17 + N-acetylglucosamine + sulfate | lysosome | 3.2.1.52 | HEXB or HEXD or HEXA | -
MAR07391 | 2 H2O + keratan sulfate I, degradation product 12 -> H+ + keratan sulfate I, degradation product 14 + N-acetylglucosamine + sulfate | lysosome | 3.2.1.52 | HEXB or HEXD or HEXA | -
MAR07387 | 2 H2O + keratan sulfate I, degradation product 9 -> H+ + keratan sulfate I, degradation product 11 + N-acetylglucosamine + sulfate | lysosome | 3.2.1.52 | HEXB or HEXD or HEXA | -
MAR07382 | 3 H2O + keratan sulfate I, degradation product 6 -> H+ + keratan sulfate I, degradation product 8 + 2 N-acetylglucosamine + sulfate | lysosome | 3.2.1.52 | HEXB or HEXD or HEXA | -
MAR07455 | H2O + keratan sulfate II (core 2-linked) -> keratan sulfate II (core 2-linked), degradation product 1 + N-acetylneuraminate | lysosome | 3.1.6.4, 3.2.1.18, 3.2.1.23, 3.4.16.5 | CTSA and GALNS and GLB1 and NEU1 | -
MAR07456 | H2O + keratan sulfate II (core 2-linked), degradation product 1 -> H+ + keratan sulfate II (core 2-linked), degradation product 2 + sulfate | lysosome | 3.1.6.4, 3.2.1.18, 3.2.1.23, 3.4.16.5 | CTSA and GALNS and GLB1 and NEU1 | -
MAR07457 | 2 H2O + keratan sulfate II (core 2-linked), degradation product 2 -> 2 galactose + keratan sulfate II (core 2-linked), degradation product 3 | lysosome | 3.1.6.4, 3.2.1.18, 3.2.1.23, 3.4.16.5 | CTSA and GALNS and GLB1 and NEU1 | -
MAR07458 | H2O + keratan sulfate II (core 2-linked), degradation product 3 -> H+ + keratan sulfate II (core 2-linked), degradation product 4 + sulfate | lysosome | 3.1.6.14 | GNS | -
MAR07460 | H2O + keratan sulfate II (core 2-linked), degradation product 4 -> keratan sulfate II (core 2-linked), degradation product 5 + N-acetylglucosamine | lysosome | 3.2.1.52 | HEXB or HEXD or HEXA | -
MAR07461 | H2O + keratan sulfate II (core 2-linked), degradation product 5 -> galactose + keratan sulfate II (core 2-linked), degradation product 6 | lysosome | 3.1.6.4, 3.2.1.18, 3.2.1.23, 3.4.16.5 | CTSA and GALNS and GLB1 and NEU1 | -
MAR07462 | 2 H2O + keratan sulfate II (core 2-linked), degradation product 6 -> H+ + keratan sulfate II (core 2-linked), degradation product 8 + N-acetylglucosamine + sulfate | lysosome | 3.2.1.52 | HEXB or HEXD or HEXA | -
MAR07465 | H2O + keratan sulfate II (core 2-linked), degradation product 8 -> galactose + keratan sulfate II (core 2-linked), degradation product 9 | lysosome | 3.1.6.4, 3.2.1.18, 3.2.1.23, 3.4.16.5 | CTSA and GALNS and GLB1 and NEU1 | -
MAR07466 | H2O + keratan sulfate II (core 2-linked), degradation product 9 -> F1alpha + N-acetylglucosamine | lysosome | 3.2.1.52 | HEXB or HEXD or HEXA | -
MAR07467 | F1alpha + H2O -> core 6 + galactose | lysosome | 3.1.6.4, 3.2.1.18, 3.2.1.23, 3.4.16.5 | CTSA and GALNS and GLB1 and NEU1 | -
MAR07468 | core 6 + H2O -> N-acetylglucosamine + Tn-antigen | lysosome | - | - | -
MAR07469 | H+ + Tn-antigen + UDP -> [protein]-L-serine + UDP-N-acetyl-D-galactosamine | lysosome | 3.2.1.49 | NAGA | -
N-Acetylgalactosaminidase, Alpha- | H+ + Tn-antigen + UDP -> UDP-N-acetyl-D-galactosamine + Protein-Linked Serine Or Threonine Residue (O-Glycosylation Site) | lysosome | 3.2.1.49 | NAGA | 2174888, 2551294
MAR07463 | H2O + keratan sulfate II (core 2-linked), degradation product 6 -> H+ + keratan sulfate II (core 2-linked), degradation product 7 + sulfate | lysosome | 3.1.6.14 | GNS | -
MAR07464 | H2O + keratan sulfate II (core 2-linked), degradation product 7 -> keratan sulfate II (core 2-linked), degradation product 8 + N-acetylglucosamine | lysosome | 3.2.1.52 | HEXB or HEXD or HEXA | -
MAR07459 | 2 H2O + keratan sulfate II (core 2-linked), degradation product 3 -> H+ + keratan sulfate II (core 2-linked), degradation product 5 + N-acetylglucosamine + sulfate | lysosome | 3.2.1.52 | HEXB or HEXD or HEXA | -
MAR07484 | H2O + keratan sulfate II (core 4-linked) -> keratan sulfate II (core 4-linked), degradation product 1 + N-acetylneuraminate | lysosome | 3.1.6.4, 3.2.1.18, 3.2.1.23, 3.4.16.5 | CTSA and GALNS and GLB1 and NEU1 | -
MAR07485 | H2O + keratan sulfate II (core 4-linked), degradation product 1 -> H+ + keratan sulfate II (core 4-linked), degradation product 2 + sulfate | lysosome | 3.1.6.4, 3.2.1.18, 3.2.1.23, 3.4.16.5 | CTSA and GALNS and GLB1 and NEU1 | -
MAR07486 | 2 H2O + keratan sulfate II (core 4-linked), degradation product 2 -> 2 galactose + keratan sulfate II (core 4-linked), degradation product 3 | lysosome | 3.1.6.4, 3.2.1.18, 3.2.1.23, 3.4.16.5 | CTSA and GALNS and GLB1 and NEU1 | -
MAR07487 | H2O + keratan sulfate II (core 4-linked), degradation product 3 -> H+ + keratan sulfate II (core 4-linked), degradation product 4 + sulfate | lysosome | 3.1.6.14 | GNS | -
MAR07489 | 2 H2O + keratan sulfate II (core 4-linked), degradation product 4 -> keratan sulfate II (core 2-linked), degradation product 5 + 2 N-acetylglucosamine | lysosome | 3.2.1.52 | HEXB or HEXD or HEXA | -
MAR07488 | 3 H2O + keratan sulfate II (core 4-linked), degradation product 3 -> H+ + keratan sulfate II (core 2-linked), degradation product 5 + 2 N-acetylglucosamine + sulfate | lysosome | 3.2.1.52 | HEXB or HEXD or HEXA | -

Subsystem: Keratan sulfate degradation